tRNA charging in an organism or community that the file does not name
Subsystem of metacyc_16_0_correct_with_REVERSE (sthiele/pyasp), a genome-scale metabolic model of an organism or community that the file does not name. It holds 19 reactions.
The model file names no subsystems; reactions are grouped by the subsystem or pathway that their identifiers have in BiGG, VMH, KEGG or MetaCyc, so a group may be only a fragment of its pathway.

1. ALANINE--TRNA-LIGASE-RXN
   H+: H + tRNAala: + L-alanine: C3H7NO2 + ATP: C10H12N5O13P3 => L-alanyl-tRNAala: + diphosphate: HO7P2 + AMP: C10H12N5O7P  (CCO-CYTOSOL)

2. ARGININE--TRNA-LIGASE-RXN
   H+: H + tRNAarg: + L-arginine: C6H15N4O2 + ATP: C10H12N5O13P3 => L-arginyl-tRNAarg: + diphosphate: HO7P2 + AMP: C10H12N5O7P  (CCO-CYTOSOL)

3. ASPARAGINE--TRNA-LIGASE-RXN
   H+: H + tRNAasn: + L-asparagine: C4H8N2O3 + ATP: C10H12N5O13P3 => L-asparaginyl-tRNAasn: + diphosphate: HO7P2 + AMP: C10H12N5O7P  (CCO-CYTOSOL)

4. ASPARTATE--TRNA-LIGASE-RXN
   H+: H + tRNAasp: + L-aspartate: C4H6NO4 + ATP: C10H12N5O13P3 => L-aspartyl-tRNAasp: + diphosphate: HO7P2 + AMP: C10H12N5O7P  (CCO-CYTOSOL)

5. CYSTEINE--TRNA-LIGASE-RXN
   H+: H + tRNAcys: + L-cysteine: C3H7NO2S + ATP: C10H12N5O13P3 => L-cysteinyl-tRNAcys: + diphosphate: HO7P2 + AMP: C10H12N5O7P  (CCO-CYTOSOL)

6. GlnRS
   H+: H + tRNAgln: + L-glutamine: C5H10N2O3 + ATP: C10H12N5O13P3 => L-glutaminyl-tRNAgln: + diphosphate: HO7P2 + AMP: C10H12N5O7P  (CCO-CYTOSOL)

7. GLYCINE--TRNA-LIGASE-RXN
   H+: H + tRNAgly: + glycine: C2H5NO2 + ATP: C10H12N5O13P3 => glycyl-tRNAgly: + diphosphate: HO7P2 + AMP: C10H12N5O7P  (CCO-CYTOSOL)

8. HISTIDINE--TRNA-LIGASE-RXN
   H+: H + tRNAhis: + L-histidine: C6H9N3O2 + ATP: C10H12N5O13P3 => L-histidyl-tRNAhis: + diphosphate: HO7P2 + AMP: C10H12N5O7P  (CCO-CYTOSOL)

9. ISOLEUCINE--TRNA-LIGASE-RXN
   H+: H + tRNAile: + L-isoleucine: C6H13NO2 + ATP: C10H12N5O13P3 => L-isoleucyl-tRNAile: + diphosphate: HO7P2 + AMP: C10H12N5O7P  (CCO-CYTOSOL)

10. L-leucine:tRNALeu ligase (AMP-forming)
   H+: H + tRNAleu: + L-leucine: C6H13NO2 + ATP: C10H12N5O13P3 => L-leucyl-tRNAleu: + diphosphate: HO7P2 + AMP: C10H12N5O7P  (CCO-CYTOSOL)

11. L-lysine-transfer RNA ligase
   H+: H + L-lysine: C6H15N2O2 + tRNAlys: + ATP: C10H12N5O13P3 => L-lysyl-tRNAlys: + diphosphate: HO7P2 + AMP: C10H12N5O7P  (CCO-CYTOSOL)

12. L-methionine:tRNAMet ligase (AMP-forming)
   H+: H + tRNAmet: + L-methionine: C5H11NO2S + ATP: C10H12N5O13P3 => L-methionyl-tRNAmet: + diphosphate: HO7P2 + AMP: C10H12N5O7P  (CCO-CYTOSOL)

13. L-phenylalanine:tRNAPhe ligase (AMP-forming)
   H+: H + tRNAphe: + L-phenylalanine: C9H11NO2 + ATP: C10H12N5O13P3 => L-phenylalanyl-tRNAphe: + diphosphate: HO7P2 + AMP: C10H12N5O7P  (CCO-CYTOSOL)

14. L-proline:tRNAPro ligase (AMP-forming)
   H+: H + tRNApro: + L-proline: C5H9NO2 + ATP: C10H12N5O13P3 => L-prolyl-tRNApro: + diphosphate: HO7P2 + AMP: C10H12N5O7P  (CCO-CYTOSOL)

15. L-serine:tRNASer ligase (AMP-forming)
   H+: H + tRNAser: + L-serine: C3H7NO3 + ATP: C10H12N5O13P3 => L-seryl-tRNAser: + diphosphate: HO7P2 + AMP: C10H12N5O7P  (CCO-CYTOSOL)

16. L-threonine:tRNAThr ligase (AMP-forming)
   H+: H + tRNAthr: + L-threonine: C4H9NO3 + ATP: C10H12N5O13P3 => L-threonyl-tRNAthr: + diphosphate: HO7P2 + AMP: C10H12N5O7P  (CCO-CYTOSOL)

17. L-tryptophan-tRNATrp ligase (AMP-forming)
   H+: H + L-tryptophan: C11H12N2O2 + tRNAtrp: + ATP: C10H12N5O13P3 => AMP: C10H12N5O7P + diphosphate: HO7P2 + L-tryptophanyl-tRNAtrp:  (CCO-CYTOSOL)

18. L-tyrosine:tRNATyr ligase (AMP-forming)
   H+: H + tRNAtyr: + L-tyrosine: C9H11NO3 + ATP: C10H12N5O13P3 => L-tyrosyl-tRNAtyr: + diphosphate: HO7P2 + AMP: C10H12N5O7P  (CCO-CYTOSOL)

19. L-valine:tRNAVal ligase (AMP-forming)
   H+: H + tRNAval: + L-valine: C5H11NO2 + ATP: C10H12N5O13P3 => L-valyl-tRNAval: + diphosphate: HO7P2 + AMP: C10H12N5O7P  (CCO-CYTOSOL)